KBase model GCF_000007025.1: Nicotinate and nicotinamide metabolism
Organism: Rickettsia conorii str. Malish 7
8 reactions and 4 genes.
The model file names no subsystems; reactions are grouped by the subsystem or pathway that their identifiers have in BiGG, VMH, KEGG or MetaCyc, so a group may be only a fragment of its pathway.

- NAD + NADPH <=> NADH + NADP in the cytosol. NADPH:NAD+ oxidoreductase (B-specific) (EC 1.6.1.1, 1.6.1.2, 1.6.1.3), encoded by (RC_RS06625 and RC_RS06620) or RC_RS00540.
- ATP + NAD <=> NADP + ADP + H+ in the cytosol. ATP:NAD+ 2'-phosphotransferase (EC 2.7.1.23), encoded by RC_RS03095.
- O2 + L-Aspartate => H2O2 + H+ + Iminoaspartate in the cytosol. L-aspartate:oxygen oxidoreductase (EC 1.4.3.16), no gene assigned.
- Glycerone-phosphate + Iminoaspartate => 2 H2O + Phosphate + Quinolinate in the cytosol. glycerone phosphate:iminosuccinate alkyltransferase (cyclizing) (EC 2.5.1.72), no gene assigned.
- H+ + PRPP + Quinolinate => CO2 + PPi + Nicotinate ribonucleotide in the cytosol. Nicotinate-nucleotide:pyrophosphate phosphoribosyltransferase (carboxylating) (EC 2.4.2.19), no gene assigned.
- ATP + Nicotinate ribonucleotide => PPi + Deamido-NAD in the cytosol. ATP:nicotinamide-nucleotide adenylyltransferase (EC 2.7.7.1, 2.7.7.18), no gene assigned.
- ATP + NH3 + Deamido-NAD => NAD + PPi + AMP + 2 H+ in the cytosol. deamido-NAD+:ammonia ligase (AMP-forming) (EC 6.3.1.5, 6.3.5.1), no gene assigned.
- PRPP + Niacin => PPi + Nicotinate ribonucleotide in the cytosol. Nicotinate D-ribonucleotide:diphosphate phosphoribosyltransferase (EC 2.4.2.11), no gene assigned.